One subsystem of 2702.514 (emmamglass/bacterialvaginosis_interactions), a genome-scale metabolic model of Gardnerella vaginalis: 5 reactions and 6 genes.
The model file names no subsystems; reactions are grouped by the subsystem or pathway that their identifiers have in BiGG, VMH, KEGG or MetaCyc, so a group may be only a fragment of its pathway.
The model names genes by KEGG entries, such as gvg:HMPREF0421_20527. These are probably homologs, not this organism's own genes.

1. 2-Hydroxybutyrate:NAD+ oxidoreductase, EC 1.1.1.27
   2-Hydroxybutyrate + NAD <=> 2-Oxobutyrate + NADH + H+  (cytosol)
   Genes: gvg:HMPREF0421_20527 or gvh:HMPREF9231_0845

2. 2-Oxobutanoate formate lyase, EC 2.3.1.-, 2.3.1.54
   CoA + 2-Oxobutyrate <=> Formate + Propionyl-CoA  (cytosol)
   Genes: gvg:HMPREF0421_20633

3. PTAALT-RXN, EC 2.3.1.-, 2.3.1.222, 2.3.1.8
   Phosphate + Propionyl-CoA <=> CoA + Propionyl phosphate  (cytosol)
   Genes: gvh:HMPREF9231_0975

4. ATP:propanoate phosphotransferase, EC 2.7.2.1, 2.7.2.15
   Propionate + ATP <=> Propionyl phosphate + ADP  (cytosol)
   Genes: gvg:HMPREF0421_20574

5. Propane-1,2-diol:NAD+ oxidoreductase, EC 1.1.1.77
   1,2-Propanediol + NAD <=> L-Lactaldehyde + NADH + H+  (cytosol)
   Genes: gvh:HMPREF9231_0868

Genes: gvg:HMPREF0421_20527, gvh:HMPREF9231_0845, gvg:HMPREF0421_20574, gvg:HMPREF0421_20633, gvh:HMPREF9231_0868, gvh:HMPREF9231_0975

Subsystem: Propanoate metabolism